AGORA2 Pediococcus acidilactici DSM 20284: Pentose phosphate pathway
Organism: Pediococcus acidilactici DSM 20284
23 reactions and 26 genes.
Reactions are grouped by the subsystem they have in other AGORA2 strains.

reaction | equation | compartment | EC | gene rule | PMID
Deoxyribokinase | ATP + 2-deoxy-D-ribose → 2-deoxy-D-ribose 5-phosphate(2-) + ADP + H+ | cytoplasm | 2.7.1.15 | 862514.3.peg.1128 or 862514.3.peg.661 | -
2-Deoxy-D-ribose-5-phosphate acetaldehyde-lyase | 2-deoxy-D-ribose 5-phosphate(2-) ⇌ Acetaldehyde + Glyceraldehyde 3-phosphate | cytoplasm | 4.1.2.4 | 862514.3.peg.1472 | -
Transaldolase | Glyceraldehyde 3-phosphate + Sedoheptulose 7-phosphate ⇌ D-Erythrose 4-phosphate + D-Fructose 6-phosphate | cytoplasm | 2.2.1.2 | 862514.3.1434_41.peg or 862514.3.94_41.peg | -
Sedoheptulose 1,7-bisphosphate D-glyceraldehyde-3-phosphate-lyase | Sedoheptulose 1,7-bisphosphate ⇌ Dihydroxyacetone phosphate + D-Erythrose 4-phosphate | cytoplasm | 4.1.2.13 | 862514.3.peg.1443 or 862514.3.peg.774 | -
Transketolase | D-Erythrose 4-phosphate + D-xylulose 5-phosphate(2-) ⇌ D-Fructose 6-phosphate + Glyceraldehyde 3-phosphate | cytoplasm | 2.2.1.1 | 862514.3.93_42.peg | -
Transketolase | alpha-D-Ribose 5-phosphate + D-xylulose 5-phosphate(2-) ⇌ Glyceraldehyde 3-phosphate + Sedoheptulose 7-phosphate | cytoplasm | 2.2.1.1 | 862514.3.93_42.peg | -
ATPSedoheptulose 7-phosphate 1-phosphotransferase | ATP + Sedoheptulose 7-phosphate → ADP + H+ + Sedoheptulose 1,7-bisphosphate | cytoplasm | 2.7.1.11 | 862514.3.peg.504 | -
2-Deoxy-D-Ribose 1-Phosphate 1, 5-Phosphomutase Ec:5.4.2.7 | 2-Deoxy-D-ribose 1-phosphate ⇌ 2-deoxy-D-ribose 5-phosphate(2-) | cytoplasm | 5.4.2.7 | 862514.3.peg.1473 | -
beta-D-Glucose-6-phosphateNADP+ 1-oxoreductase | beta-D-glucose 6-phosphate + NADP+ ⇌ 6-phospho-D-glucono-1,5-lactone + H+ + NADPH | cytoplasm | 1.1.1.49 | 862514.3.692_46.peg | -
6-Phosphogluconolactonase | 6-phospho-D-glucono-1,5-lactone + H2O → 6-Phospho-D-gluconate + H+ | cytoplasm | 3.1.1.31 | 862514.3.634_32.peg | -
Phosphogluconate Dehydrogenase | 6-Phospho-D-gluconate + NADP+ → CO2 + NADPH + D-ribulose 5-phosphate(2-) | cytoplasm | 1.1.1.351, 1.1.1.44 | 862514.3.1225_18.peg or 862514.3.157_18.peg or 862514.3.783_18.peg | -
Ribulose 5-Phosphate 3-Epimerase | D-ribulose 5-phosphate(2-) ⇌ D-xylulose 5-phosphate(2-) | cytoplasm | 5.1.3.1 | 862514.3.peg.216 | -
D-Xylulose 5-phosphate D-glyceraldehyde-3-phosphate-lyase | phosphate + D-xylulose 5-phosphate(2-) → Acetyl phosphate + Glyceraldehyde 3-phosphate + H2O | cytoplasm | 4.1.2.22 | 862514.3.peg.1758 | -
glucose 6-phosphate dehydrogenase | D-Glucose 6-phosphate + NADP+ → 6-phospho-D-glucono-1,5-lactone + H+ + NADPH | cytoplasm | - | 862514.3.692_46.peg | -
gluconokinase | ATP + D-gluconate → 6-Phospho-D-gluconate + ADP + H+ | cytoplasm | 2.7.1.12 | 862514.3.peg.1227 or 862514.3.peg.782 | -
beta-D-Glucose:NAD+ 1-oxoreductase | beta D-glucose + NAD+ ⇌ Gluconolactone + H+ + NADH | cytoplasm | 1.1.1.47 | 862514.3.1606_16.peg or 862514.3.1615_16.peg | -
beta-D-Glucose:NADP+ 1-oxoreductase | beta D-glucose + NADP+ ⇌ Gluconolactone + H+ + NADPH | cytoplasm | 1.1.1.47 | 862514.3.1606_16.peg or 862514.3.1615_16.peg | -
Phosphopentomutase | alpha-D-Ribose 1-phosphate ⇌ alpha-D-Ribose 5-phosphate | cytoplasm | 5.4.2.-, 5.4.2.2, 5.4.2.7 | 862514.3.peg.1473 | -
Phosphoribosylpyrophosphate Synthetase | ATP + alpha-D-Ribose 5-phosphate ⇌ AMP + H+ + 5-Phospho-alpha-D-ribose 1-diphosphate | cytoplasm | 2.7.6.1 | 862514.3.peg.1815 or 862514.3.peg.602 | -
Ribokinase | ATP + D-ribose → ADP + H+ + alpha-D-Ribose 5-phosphate | cytoplasm | 2.7.1.15 | 862514.3.peg.1128 or 862514.3.peg.661 | -
D-Ribulokinase | ATP + D-ribulose → ADP + H+ + D-ribulose 5-phosphate(2-) | cytoplasm | 2.7.1.47 | 862514.3.peg.50 | -
L-ribulokinase (L-ribulose) | ATP + L-Ribulose → ADP + H+ + L-Ribulose 5-phosphate | cytoplasm | 2.7.1.16 | 862514.3.peg.50 | -
Xylulokinase | ATP + D-xylulose → ADP + H+ + D-xylulose 5-phosphate(2-) | cytoplasm | 2.7.1.17 | 862514.3.peg.1189 or 862514.3.peg.1453 | -